Isoleucine Biosynthesis (SMP0399441, PW410415)

Organism: Enterobacter cancerogenus ATCC 35316
Category: Metabolite Pathway / Metabolic
Propagated by homology from SMP0000838

Summary
Isoleucine biosynthesis begins with L-threonine from the threonine biosynthesis pathway. L-threonine interacts with threonine dehydratase biosynthetic releasing water, a hydrogen ion and (2Z)-2-aminobut-2-enoate. The latter is isomerized into a 2-iminobutanoate which interacts with water and a hydrogen ion spontaneously, resulting in the release of ammonium and 2-ketobutyric acid. 2-ketobutyric acid reacts with pyruvic acid and hydrogen ions through an acetohydroxybutanoate synthase / acetolactate synthase 2 resulting in carbon dioxide and (S)-2-Aceto-2-hydroxybutanoic acid. (S)-2-Aceto-2-hydroxybutanoic acid is reduced by an NADPH driven acetohydroxy acid isomeroreductase releasing NADP and acetohydroxy acid isomeroreductase. The latter compound is dehydrated by a dihydroxy acid dehydratase resulting in 3-methyl-2-oxovaleric acid. This compound reacts in a reversible reaction with L-glutamic acid through a Branched-chain-amino-acid aminotransferase resulting in oxoglutaric acid and L-isoleucine. L-isoleucine can also be transported into the cytoplasm through two different methods: a branched chain amino acid ABC transporter or a branched chain amino acid transporter BrnQy.